Lactobacillus plantarum strain RI-203 (Tjmoutinho/Lactobacillus): D-Glutamine and D-glutamate metabolism
Organism: Lactiplantibacillus plantarum
3 reactions and 3 genes.
The model file names no subsystems; reactions are grouped by the subsystem or pathway that their identifiers have in BiGG, VMH, KEGG or MetaCyc, so a group may be only a fragment of its pathway.

1. glutamate racemase, EC 5.1.1.3
   L-Glutamate ⇌ D-Glutamate  (cytosol)
   Genes: 1590_._623_._peg_._662 or 1590_._623_._peg_._1839

2. UDP-N-acetylmuramoyl-L-alanine:D-glutamate ligase(ADP-forming), EC 6.3.2.9
   ATP + D-Glutamate + UDP-N-acetylmuramoyl-L-alanine → ADP + Phosphate + H+ + UDP-N-acetylmuramoyl-L-alanyl-D-glutamate  (cytosol)
   Genes: 1590_._623_._peg_._1829

3. UDP-N-acetylmuramate:L-alanine ligase (ADP-forming), EC 6.3.2.8
   ATP + L-Alanine + UDP-MurNAc → ADP + Phosphate + H+ + UDP-N-acetylmuramoyl-L-alanine  (cytosol)

Genes: 1590_._623_._peg_._1829, 1590_._623_._peg_._662, 1590_._623_._peg_._1839